AGORA2 Bacillus thuringiensis serovar thuringiensis str T01001: Glutathione metabolism
Organism: Bacillus thuringiensis serovar thuringiensis str T01001
3 reactions and 8 genes.

reaction | equation | compartment | EC | gene rule | PMID
Alanyl Aminopeptidase (Cys-Gly) | L-cysteinylglycine + H2O -> L-cysteine + Glycine | cytosol | 3.4.11.1, 3.4.11.2, 3.4.11.23, 3.4.13.-, 3.4.13.18 | (g.2101.peg.6128 or g.2101.peg.2564 or g.2101.peg.1431) or g.2101.peg.1502 or (g.2101.peg.5640 or g.2101.peg.5220) or g.2101.peg.483 | -
5-Oxoproline Amidohydrolase (ATP-Hydrolysing) (Ir) | 5-oxoprolinate + ATP + 2 H2O -> ADP + L-glutamate + H+ + phosphate | cytosol | 3.5.2.9 | g.2101.peg.6020 | -
Gamma-glutamyltransferase | L-cysteinylglycine + L-glutamate -> Reduced glutathione + H2O | cytosol | 2.3.2.2 | - | -

Genes: g.2101.peg.6128, g.2101.peg.2564, g.2101.peg.1431, g.2101.peg.1502, g.2101.peg.5640, g.2101.peg.5220, g.2101.peg.483, g.2101.peg.6020